Amino sugar and nucleotide sugar metabolism in Bacillus cereus NC7401
Subsystem of Path2Models BMID000000140263, a genome-scale metabolic model of Bacillus cereus NC7401. It holds 42 reactions and 64 genes.
The model assigns no subsystems; reactions are grouped by the KEGG pathway of their KEGG reaction, so a group may be only a fragment of its pathway. Arrows are two-way because the pipeline did not curate directions.

1. UDP-glucose 4-epimerase (MNXR55998_i), EC 5.1.3.2
   UDP-D-glucose(2-) <-> UDP-alpha-D-galactose  (intracellular)
   Genes: BCN_0273 or BCN_0484 or BCN_5186 or BCN_5189 or BCN_5198 or BCN_5379 or MetaCyc_GJ71_330_MONOMER or MetaCyc_GJ71_5321_MONOMER or MetaCyc_GJ71_5324_MONOMER or MetaCyc_GJ71_5514_MONOMER
   KEGG R00291

2. UDP-glucose:alpha-D-galactose-1-phosphate uridylyltransferase (MNXR56013_i), EC 2.7.7.12
   alpha-D-galactose 1-phosphate(2-) + UDP-D-glucose(2-) <-> alpha-D-glucose 1-phosphate(2-) + UDP-alpha-D-galactose  (intracellular)
   Genes: BCN_1927 or MetaCyc_GJ71_2035_MONOMER
   KEGG R00955

3. alpha-D-Glucose 1-phosphate 1,6-phosphomutase (MNXR34277_i), EC 5.4.2.10, 5.4.2.2, 5.4.2.5, 5.4.2.6, 5.4.2.8
   alpha-D-glucose 6-phosphate(2-) <-> alpha-D-glucose 1-phosphate(2-)  (intracellular)
   Genes: BCN_4817 or MetaCyc_GJ71_4951_MONOMER
   KEGG R00959

4. UTP:alpha-D-glucose-1-phosphate uridylyltransferase (MNXR37123_i), EC 2.7.7.9
   H(+) + diphosphate(3-) + UDP-D-glucose(2-) <-> H(+) + UTP (3-) + alpha-D-glucose 1-phosphate(2-)  (intracellular)
   Genes: BCN_4816 or BCN_5201 or MetaCyc_GJ71_4950_MONOMER or MetaCyc_GJ71_5336_MONOMER
   KEGG R00289

5. CTP:alpha-D-glucose-1-phosphate cytidylyltransferase (MNXR33817_i), EC 2.7.7.33
   H(+) + diphosphate(3-) + CDP-D-glucose(2-) <-> H(+) + CTP(3-) + alpha-D-glucose 1-phosphate(2-)  (intracellular)
   Genes: BCN_3189 or MetaCyc_GJ71_3296_MONOMER
   KEGG R00956

6. CTP:pseudaminate cytidylyltransferase (MNXR19045_i), EC 2.7.7.81, 2.7.7.-
   H(+) + diphosphate(3-) + CMP-pseudaminate <-> pseudaminate + CTP(3-)  (intracellular)
   KEGG R09843

7. phosphoenolpyruvate:2,4-bis(acetylamino)-2,4,6-trideoxy-beta-L-altropyranose transferase (phosphate-hydrolysing, 2,7-acetylamino-transfering, 2-carboxy-2-oxoethyl-forming) (MNXR19043_i), EC 2.5.1.97
   H2O + 2,4-diacetamido-2,4,6-trideoxy-beta-L-altrose + phosphoenolpyruvate <-> pseudaminate + phosphate  (intracellular)
   KEGG R09841

8. ATP:alpha-D-glucose-1-phosphate adenylyltransferase (MNXR33815_i), EC 2.7.7.27
   H(+) + ATP + alpha-D-glucose 1-phosphate(2-) <-> diphosphate(3-) + ADP-D-glucose  (intracellular)
   Genes: BCN_4784 or BCN_4785 or MetaCyc_GJ71_4894_MONOMER
   KEGG R00948

9. GTP:alpha-D-mannose-1-phosphate guanylyltransferase (MNXR3412_i), EC 2.7.7.13
   H(+) + GTP + alpha-D-mannose 1-phosphate(2-) <-> diphosphate(3-) + GDP-alpha-D-mannose  (intracellular)
   Genes: BCN_4180
   KEGG R00885

10. GDP:D-mannose-1-phosphate guanylyltransferase (MNXR55693_i), EC 2.7.7.22
   H(+) + GDP-alpha-D-mannose + phosphate <-> H(+) + GDP(2-) + alpha-D-mannose 1-phosphate(2-)  (intracellular)
   Genes: BCN_4180
   KEGG R00883

11. D-mannose 6-phosphate 1,6-phosphomutase (MNXR4351_i), EC 5.4.2.8
   alpha-D-mannose 1-phosphate(2-) <-> D-mannopyranose 6-phosphate(2-)  (intracellular)
   Genes: BCN_4180 or MetaCyc_GJ71_4951_MONOMER
   KEGG R01818

12. D-mannose-6-phosphate aldose-ketose-isomerase (MNXR35641_i), EC 5.3.1.8
   beta-D-fructofuranose 6-phosphate(2-) <-> D-mannopyranose 6-phosphate(2-)  (intracellular)
   KEGG R00772, R01819

13. UTP:N-acetyl-alpha-D-glucosamine-1-phosphate uridylyltransferase (MNXR5200_i), EC 2.7.7.23
   H(+) + diphosphate(3-) + UDP-N-acetyl-alpha-D-glucosamine(2-) <-> H(+) + UTP (3-) + N-acetyl-alpha-D-glucosamine 1-phosphate(2-)  (intracellular)
   Genes: BCN_0046 or MetaCyc_GJ71_56_MONOMER
   KEGG R00416

14. Acetyl-CoA:D-glucosamine-1-phosphate N-acetyltransferase (MNXR2417_i), EC 2.3.1.157
   H(+) + CoA + N-acetyl-alpha-D-glucosamine 1-phosphate(2-) <-> acetyl-CoA(4-) + alpha-D-glucosamine 1-phosphate(1-)  (intracellular)
   Genes: BCN_0046 or MetaCyc_GJ71_56_MONOMER
   KEGG R05332

15. acetyl-CoA:D-glucosamine-6-phosphate N-acetyltransferase (MNXR375_i), EC 2.3.1.4
   H(+) + CoA + N-acetyl-D-glucosamine 6-phosphate <-> acetyl-CoA(4-) + 2-ammonio-2-deoxy-D-glucopyranose 6-phosphate(1-)  (intracellular)
   Genes: BCN_1922 or BCN_3967
   KEGG R02058

16. acetyl-CoA:UDP-4-amino-4,6-dideoxy-N-acetyl-beta-L-altrosamine 4-N-acetyltransferase (MNXR61241_i), EC 2.3.1.202
   H(+) + CoA + UDP-2,4-diacetamido-2,4,6-trideoxy-beta-L-altrose <-> acetyl-CoA(4-) + UDP-4-amino-4,6-dideoxy-N-acetyl-beta-L-altrosamine  (intracellular)
   KEGG R09842

17. UDP-4-amino-4,6-dideoxy-N-acetyl-beta-L-altrosamine:2-oxoglutarate aminotransferase (MNXR61237_i), EC 2.6.1.92
   2-oxoglutarate + UDP-4-amino-4,6-dideoxy-N-acetyl-beta-L-altrosamine <-> UDP-2-acetamido-2,6-dideoxy-beta-L-arabino-hex-4-ulose + L-glutamate  (intracellular)
   KEGG R09825

18. UDP-N-acetylglucosamine hydro-lyase (inverting; UDP-2-acetamido-2,6-dideoxy-beta-L-arabino-hexos-4-ulose-forming) (MNXR13250_i), EC 4.2.1.115
   UDP-N-acetyl-alpha-D-glucosamine(2-) <-> UDP-2-acetamido-2,6-dideoxy-beta-L-arabino-hex-4-ulose + H2O  (intracellular)
   Genes: MetaCyc_GJ71_5335_MONOMER
   KEGG R09697

19. L-glutamine:D-fructose-6-phosphate isomerase (deaminating) (MNXR37162_i), EC 2.6.1.16
   L-glutamine zwitterion + beta-D-fructofuranose 6-phosphate(2-) <-> 2-ammonio-2-deoxy-D-glucopyranose 6-phosphate(1-) + L-glutamate  (intracellular)
   Genes: BCN_0158 or BCN_3966 or MetaCyc_GJ71_195_MONOMER
   KEGG R00768

20. D-glucosamine-6-phosphate aminohydrolase (ketol isomerizing) (MNXR37125_i), EC 3.5.99.6
   H2O + 2-ammonio-2-deoxy-D-glucopyranose 6-phosphate(1-) <-> NH4(+) + beta-D-fructofuranose 6-phosphate(2-)  (intracellular)
   Genes: BCN_3966 or BCN_0158 or MetaCyc_GJ71_4073_MONOMER
   KEGG R00765

21. alpha-D-Glucose 6-phosphate ketol-isomerase (MNXR35757_i), EC 5.3.1.9
   beta-D-fructofuranose 6-phosphate(2-) <-> alpha-D-glucose 6-phosphate(2-)  (intracellular)
   Genes: BCN_4794
   KEGG R02740

22. Protein-N(pai)-phosphohistidine:sugar N(pai)-phosphotransferase (MNXR15133_i), EC 2.7.1.69
   2 H(+) + alpha-D-glucose 6-phosphate(2-) + Protein histidine <-> D-glucopyranose + Protein N(pi)-phospho-L-histidine  (intracellular)
   Genes: BCN_0392 or BCN_5250
   KEGG R02738

23. Protein-N(pai)-phosphohistidine:sugar N(pai)-phosphotransferase (MNXR18215_i), EC 2.7.1.69
   2 H(+) + N-acetyl-beta-muramate 6-phosphate + Protein histidine <-> N-acetylmuramate + Protein N(pi)-phospho-L-histidine  (intracellular)
   Genes: BCN_5250
   KEGG R08559

24. Protein-N(pai)-phosphohistidine:sugar N(pai)-phosphotransferase (MNXR15098_i), EC 2.7.1.69
   2 H(+) + 2-ammonio-2-deoxy-D-glucopyranose 6-phosphate(1-) + Protein histidine <-> 2-ammonio-2-deoxy-D-glucopyranose + Protein N(pi)-phospho-L-histidine  (intracellular)
   Genes: BCN_3962
   KEGG R02631

25. Protein-N(pai)-phosphohistidine:sugar N(pai)-phosphotransferase (MNXR15961_i), EC 2.7.1.69
   2 H(+) + N-acetyl-D-glucosamine 6-phosphate + Protein histidine <-> N-acetyl-D-glucosamine + Protein N(pi)-phospho-L-histidine  (intracellular)
   Genes: BCN_0478
   KEGG R05199

26. D-Mannitol:NAD+ 2-oxidoreductase (MNXR35573_i), EC 3.2.1.14
   H2O + chitin <-> N-acetyl-D-glucosamine + chitin  (intracellular)
   Genes: BCN_0420 or BCN_3555
   KEGG R01206, R06081

27. [1,4-(N-Acetyl-beta-D-glucosaminyl)]n glycanohydrolase (MNXR35709_i), EC 3.2.1.14
   H2O + chitin <-> N-acetyl-D-glucosaminide + chitin  (intracellular)
   Genes: BCN_0420 or BCN_3555
   KEGG R02334, R06082

28. ATP:alpha-D-glucose 6-phosphotransferase (MNXR14890_i), EC 2.7.1.1, 2.7.1.2
   H(+) + alpha-D-glucose 6-phosphate(2-) + ADP <-> ATP + alpha-D-glucose  (intracellular)
   Genes: BCN_1920 or BCN_4176
   KEGG R01786

29. Polyphosphate:D-glucose 6-phosphotransferase (MNXR14977_i), EC 2.7.1.63
   an oligophosphate + alpha-D-glucose <-> an oligophosphate + alpha-D-glucose 6-phosphate(2-)  (intracellular)
   Genes: BCN_1920 or BCN_4176
   KEGG R02189

30. ATP:D-fructose 6-phosphotransferase (MNXR35952_i), EC 2.7.1.1, 2.7.1.4
   H(+) + ADP + beta-D-fructofuranose 6-phosphate(2-) <-> beta-D-fructofuranose + ATP  (intracellular)
   Genes: BCN_0737
   KEGG R00760, R00867

31. N-Acetyl-D-glucosamine-6-phosphate amidohydrolase (MNXR542_i), EC 3.5.1.25
   H2O + N-acetyl-D-glucosamine 6-phosphate <-> acetate + 2-ammonio-2-deoxy-D-glucopyranose 6-phosphate(1-)  (intracellular)
   Genes: BCN_1922 or BCN_3967 or MetaCyc_GJ71_2030_MONOMER or MetaCyc_GJ71_4074_MONOMER
   KEGG R02059

32. D-Glucosamine 1-phosphate 1,6-phosphomutase (MNXR4183_i), EC 5.4.2.10, 5.4.2.2
   alpha-D-glucosamine 1-phosphate(1-) <-> 2-ammonio-2-deoxy-D-glucopyranose 6-phosphate(1-)  (intracellular)
   Genes: BCN_0156 or MetaCyc_GJ71_193_MONOMER
   KEGG R02060

33. UTP:alpha-D-galactose-1-phosphate uridylyltransferase (MNXR55540_i), EC 2.7.7.10
   H(+) + diphosphate(3-) + UDP-alpha-D-galactose <-> H(+) + UTP (3-) + alpha-D-galactose 1-phosphate(2-)  (intracellular)
   Genes: BCN_1927 or MetaCyc_GJ71_2035_MONOMER
   KEGG R00502

34. UDP-N-acetyl-D-glucosamine 2-epimerase (MNXR55977_i), EC 3.2.1.-, 3.2.1.183, 5.1.3.14
   H2O + UDP-N-acetyl-alpha-D-glucosamine(2-) <-> H(+) + UDP + N-acetyl-alpha-D-mannosamine  (intracellular)
   Genes: BCN_5116 or BCN_5194 or MetaCyc_GJ71_5251_MONOMER
   KEGG R00414

35. UDP-N-acetyl-D-glucosamine 2-epimerase (MNXR55976_i), EC 5.1.3.14
   UDP-N-acetyl-alpha-D-glucosamine(2-) <-> UDP-N-acetyl-alpha-D-mannosamine  (intracellular)
   Genes: BCN_5116 or BCN_5194 or MetaCyc_GJ71_5251_MONOMER
   KEGG R00420

36. Phosphoenolpyruvate:UDP-N-acetyl-D-glucosamine 1-carboxyvinyl-transferase (MNXR55980_i), EC 2.5.1.7
   UDP-N-acetyl-alpha-D-glucosamine(2-) + phosphoenolpyruvate <-> UDP-N-acetyl-3-O-(1-carboxylatovinyl)-alpha-D-glucosamine + phosphate  (intracellular)
   Genes: BCN_5215 or BCN_5264 or MetaCyc_GJ71_5350_MONOMER or MetaCyc_GJ71_5399_MONOMER
   KEGG R00660

37. UDP-N-acetylmuramate:NADP+ oxidoreductase (MNXR56251_i), EC 1.1.1.158
   H(+) + NADH(2-) + UDP-N-acetyl-3-O-(1-carboxylatovinyl)-alpha-D-glucosamine <-> UDP-N-acetyl-alpha-D-muramate + NAD(+)  (intracellular)
   Genes: BCN_3741 or BCN_4983
   KEGG R03191

38. UDP-glucose:NAD+ 6-oxidoreductase (MNXR24865_i), EC 1.1.1.22
   H2O + UDP-D-glucose(2-) + 2 NAD(+) <-> 3 H(+) + 2 NADH(2-) + UDP-alpha-D-glucuronate(3-)  (intracellular)
   Genes: BCN_5117 or MetaCyc_GJ71_5252_MONOMER
   KEGG R00286

39. UDP-N-acetylmuramate:NADP+ oxidoreductase (MNXR55988_i), EC 1.1.1.158
   H(+) + UDP-N-acetyl-3-O-(1-carboxylatovinyl)-alpha-D-glucosamine + NADPH <-> NADP(+) + UDP-N-acetyl-alpha-D-muramate  (intracellular)
   Genes: BCN_3741 or BCN_4983 or MetaCyc_GJ71_1730_MONOMER or MetaCyc_GJ71_3848_MONOMER or MetaCyc_GJ71_5117_MONOMER
   KEGG R03192

40. N-acetylmuramate 6-phosphate hydro-lyase (N-acetyl-D-glucosamine 6-phosphate forming) (MNXR393_i), EC 4.2.1.126
   (R)-lactate + N-acetyl-D-glucosamine 6-phosphate <-> N-acetyl-beta-muramate 6-phosphate + H2O  (intracellular)
   Genes: BCN_0807
   KEGG R08555

41. CDPglucose 4,6-hydro-lyase (MNXR15051_i), EC 4.2.1.45
   CDP-4-dehydro-6-deoxy-D-glucose(2-) + H2O <-> CDP-D-glucose(2-)  (intracellular)
   Genes: BCN_3190 or MetaCyc_GJ71_3297_MONOMER
   KEGG R02426

42. UDP-2,4-bis(acetamido)-2,4,6-trideoxy-beta-L-altropyranose hydrolase (MNXR61238_i), EC 3.6.1.57
   H2O + UDP-2,4-diacetamido-2,4,6-trideoxy-beta-L-altrose <-> H(+) + UDP + 2,4-diacetamido-2,4,6-trideoxy-beta-L-altrose  (intracellular)
   KEGG R09834

Genes: BCN_0392, BCN_5250, BCN_4794, BCN_4817, MetaCyc_GJ71_4951_MONOMER, BCN_1920, BCN_4176, BCN_4816, BCN_5201, MetaCyc_GJ71_4950_MONOMER, MetaCyc_GJ71_5336_MONOMER, BCN_5117, MetaCyc_GJ71_5252_MONOMER, BCN_0737, BCN_4180, BCN_0273, BCN_0484, BCN_5186, BCN_5189, BCN_5198, BCN_5379, MetaCyc_GJ71_330_MONOMER, MetaCyc_GJ71_5321_MONOMER, MetaCyc_GJ71_5324_MONOMER, MetaCyc_GJ71_5514_MONOMER, BCN_1927, MetaCyc_GJ71_2035_MONOMER, BCN_0158, BCN_3966, MetaCyc_GJ71_195_MONOMER, BCN_3189, MetaCyc_GJ71_3296_MONOMER, BCN_4784, BCN_4785, MetaCyc_GJ71_4894_MONOMER, BCN_0046, MetaCyc_GJ71_56_MONOMER, BCN_5116, BCN_5194, MetaCyc_GJ71_5251_MONOMER, MetaCyc_GJ71_4073_MONOMER, BCN_1922, BCN_3967, MetaCyc_GJ71_2030_MONOMER, MetaCyc_GJ71_4074_MONOMER, BCN_0156, MetaCyc_GJ71_193_MONOMER, BCN_5215, BCN_5264, MetaCyc_GJ71_5350_MONOMER, MetaCyc_GJ71_5399_MONOMER, BCN_3741, BCN_4983, MetaCyc_GJ71_1730_MONOMER, MetaCyc_GJ71_3848_MONOMER, MetaCyc_GJ71_5117_MONOMER, BCN_0807, BCN_0420, BCN_3555, BCN_3962, BCN_0478, BCN_3190, MetaCyc_GJ71_3297_MONOMER, MetaCyc_GJ71_5335_MONOMER